LF_bin_3_pep (JianfengLiu1/Biohydrogen_GEMs_iMeta): Histidine metabolism
Organism: an organism or community that the file does not name
15 reactions and 13 genes.
The model file names no subsystems; reactions are grouped by the subsystem or pathway that their identifiers have in BiGG, VMH, KEGG or MetaCyc, so a group may be only a fragment of its pathway.

- L-Aspartate + CO2 + Ammonium <-> N-Carbamoyl-L-aspartate + H2O + 2 H+ in the cytosol. ASLP, no gene assigned.
- N-Formyl-L-glutamate + H2O -> Formate + L-Glutamate + H+ in the cytosol. N-Formyl-L-glutamate amidohydrolase (EC 3.5.1.68), no gene assigned.
- L-Glutamate + 3-(Imidazol-4-yl)-2-oxopropyl phosphate -> 2-Oxoglutarate + L-Histidinol phosphate in the cytosol. Histidinol-phosphate transaminase (EC 2.6.1.9), encoded by LF_bin_3_GM001494.
- H2O + L-Histidinol phosphate -> L-Histidinol + Phosphate in the cytosol. Histidinol-phosphatase (EC 3.1.3.15), encoded by LF_bin_3_GM000439 or LF_bin_3_GM001397.
- H2O + L-Histidinol + 2 NAD+ -> 3 H+ + L-Histidine + 2 NADH in the cytosol. Histidinol dehydrogenase (EC 1.1.1.23), encoded by LF_bin_3_GM000438.
- L-Histidine -> Ammonium + Urocanate in the cytosol. Histidase r (EC 4.3.1.3), encoded by LF_bin_3_GM001104.
- H2O + Urocanate -> 4-Imidazolone-5-propanoate in the cytosol. Urocanase (EC 4.2.1.49), encoded by LF_bin_3_GM001107.
- 4-Imidazolone-5-propanoate + H2O -> N-Formimidoyl-L-glutamate in the cytosol. Imidazolonepropionase (EC 3.5.2.7), encoded by LF_bin_3_GM000884.
- N-Formimidoyl-L-glutamate + 5,6,7,8-Tetrahydrofolate -> 5-Formiminotetrahydrofolate + L-Glutamate in the cytosol. Formimidoyltransferase cyclodeaminase (EC 2.1.2.5, 4.3.1.4), encoded by LF_bin_3_GM000885 or LF_bin_3_GM000886.
- 1-(5-Phosphoribosyl)-5-[(5-phosphoribosylamino)methylideneamino]imidazole-4-carboxamide <-> 5-[(5-phospho-1-deoxyribulos-1-ylamino)methylideneamino]-1-(5-phosphoribosyl)imidazole-4-carboxamide in the cytosol. 1-(5-phosphoribosyl)-5-[(5-phosphoribosylamino)methylideneamino)imidazole-4-carboxamide isomerase (EC 5.3.1.16), no gene assigned.
- L-Glutamine + 5-[(5-phospho-1-deoxyribulos-1-ylamino)methylideneamino]-1-(5-phosphoribosyl)imidazole-4-carboxamide -> 5-Amino-1-(5-Phospho-D-ribosyl)imidazole-4-carboxamide + D-erythro-1-(Imidazol-4-yl)glycerol 3-phosphate + L-Glutamate + H+ in the cytosol. Imidazole-glycerol-3-phosphate synthase (EC 2.4.2.-, 4.1.3.-), encoded by LF_bin_3_GM000037.
- D-erythro-1-(Imidazol-4-yl)glycerol 3-phosphate -> H2O + 3-(Imidazol-4-yl)-2-oxopropyl phosphate in the cytosol. Imidazoleglycerol-phosphate dehydratase (EC 4.2.1.19), encoded by LF_bin_3_GM000439.
- ATP + Alpha-D-Ribose 5-phosphate <-> AMP + H+ + 5-Phospho-alpha-D-ribose 1-diphosphate in the cytosol. Phosphoribosylpyrophosphate synthetase (EC 2.7.6.1), no gene assigned.
- ATP + 5-Phospho-alpha-D-ribose 1-diphosphate -> Diphosphate + 1-(5-Phosphoribosyl)-ATP in the cytosol. ATP phosphoribosyltransferase (EC 2.4.2.17), encoded by LF_bin_3_GM000437.
- H2O + 1-(5-Phosphoribosyl)-ATP -> H+ + Diphosphate + 1-(5-Phosphoribosyl)-AMP in the cytosol. Phosphoribosyl-ATP pyrophosphatase (EC 3.6.1.31), encoded by LF_bin_3_GM000038 or LF_bin_3_GM000371.